Metabolic pathways - Tepidanaerobacter acetatoxydans Re1 (part 5 of 5)
KEGG pathway tae01100
Organism: Tepidanaerobacter acetatoxydans Re1 (Prokaryotes > Bacteria > Clostridia > Tepidanaerobacter)
Genes are placed on KEGG's reference pathway by orthology. The organism may not use every step.
Only part of this genome's gene assignments is listed here.

Further reactions:
- L-Alanine <=> D-Alanine (R00401, EC 5.1.1.1). Catalysed by alanine racemase: alr (TepiRe1_0420), alr (TepiRe1_0531), TepiRe1_1389.
- Formylmethanofuran <=> Formate. Formylmethanofuran + H2O <=> Formate + Methanofuran (R08060, EC 1.2.7.12). Catalysed by formylmethanofuran dehydrogenase subunit E: TepiRe1_0367.
- 4-Guanidinobutanamide <=> 4-Guanidinobutanoate. 4-Guanidinobutanamide + H2O <=> 4-Guanidinobutanoate + Ammonia (R03180, EC 3.5.1.4). Catalysed by amidase: TepiRe1_0588.
- D-Arginine <=> 5-Guanidino-2-oxopentanoate. D-Arginine + 2-Oxo acid <=> 5-Guanidino-2-oxopentanoate + D-Amino acid (R02924, EC 2.6.1.21). Catalysed by D-alanine transaminase: dat.
- Indole <=> L-Tryptophan. L-Tryptophan + H2O <=> Indole + Pyruvate + Ammonia (R00673, EC 4.1.99.1). Catalysed by tryptophanase: tnaA (TepiRe1_2524).
- Indole <=> L-Tryptophan. L-Serine + Indole <=> L-Tryptophan + H2O (R00674, EC 4.2.1.20). Catalysed by tryptophan synthase alpha chain: trpA; tryptophan synthase beta chain: trpB; tryptophan synthase beta chain: trpB.
- D-Gluconic acid <=> 6-Phospho-D-gluconate. ATP + D-Gluconic acid <=> ADP + 6-Phospho-D-gluconate (R01737, EC 2.7.1.12). Catalysed by gluconokinase: TepiRe1_1891.
- 2-Dehydro-3-deoxy-D-gluconate <=> (4S)-4,6-Dihydroxy-2,5-dioxohexanoate. 2-Dehydro-3-deoxy-D-gluconate + NAD+ <=> (4S)-4,6-Dihydroxy-2,5-dioxohexanoate + NADH + H+ (R01542, EC 1.1.1.127). Catalysed by 2-dehydro-3-deoxy-D-gluconate 5-dehydrogenase: kduD (TepiRe1_2313).
- O-Phospho-L-serine <=> L-Cysteine. O-Phospho-L-serine + Hydrogen sulfide <=> L-Cysteine + Orthophosphate (R07274, EC 2.5.1.47). Catalysed by cysteine synthase: cysK.
- Thymine <=> Thymidine. Thymidine + Orthophosphate <=> Thymine + 2-Deoxy-D-ribose 1-phosphate (R01570, EC 2.4.2.2). Catalysed by pyrimidine-nucleoside phosphorylase: pdp.
- Thymidine <=> dTMP. ATP + Thymidine <=> ADP + dTMP (R01567, EC 2.7.1.21). Catalysed by thymidine kinase: tdk (TepiRe1_2362).
- dTTP <=> dTMP. dTTP + H2O <=> dTMP + Diphosphate (R11323, EC 3.6.1.9, 3.6.1.-). Catalysed by nucleoside triphosphate diphosphatase: TepiRe1_0186; nucleoside triphosphate pyrophosphatase: yhdE.
- Thymidine <=> dTMP. dTMP + H2O <=> Thymidine + Orthophosphate (R01569, EC 3.1.3.5). Catalysed by 5'/3'-nucleotidase: surE.
- Biotin <=> Biotinyl-5'-AMP. ATP + Biotin <=> Diphosphate + Biotinyl-5'-AMP (R01074, EC 6.3.4.15). Catalysed by BirA family transcriptional regulator, biotin operon repressor / biotin---[acetyl-CoA-carboxylase] ligase: birA (TepiRe1_2062).
- Biotinyl-5'-AMP <=> Holo-[carboxylase]. Biotinyl-5'-AMP + Apo-[carboxylase] <=> AMP + Holo-[carboxylase] (R05145, EC 6.3.4.15). Catalysed by BirA family transcriptional regulator, biotin operon repressor / biotin---[acetyl-CoA-carboxylase] ligase: birA.
- S-Adenosyl-L-homocysteine <=> S-Inosyl-L-homocysteine. S-Adenosyl-L-homocysteine + H2O <=> S-Inosyl-L-homocysteine + Ammonia (R00193, EC 3.5.4.28). Catalysed by 5-methylthioadenosine/S-adenosylhomocysteine deaminase: mtaD.
- Molybdoenzyme molybdenum cofactor <=> Cytidylyl molybdenum cofactor. Molybdoenzyme molybdenum cofactor + CTP <=> Cytidylyl molybdenum cofactor + Diphosphate (R11582, EC 2.7.7.76). Catalysed by molybdenum cofactor cytidylyltransferase: TepiRe1_0465.
- Propanoate <=> Propanoyl-CoA. Acetyl-CoA + Propanoate <=> Acetate + Propanoyl-CoA (R00928, EC 2.8.3.1). Catalysed by propionate CoA-transferase: ydiF.
- Propanoate <=> Propanoyl phosphate. ATP + Propanoate <=> ADP + Propanoyl phosphate (R01353, EC 2.7.2.1). Catalysed by acetate kinase: ackA.
- D-Tagatose 6-phosphate <=> D-Tagatose 1,6-bisphosphate. D-Tagatose 6-phosphate + ATP <=> D-Tagatose 1,6-bisphosphate + ADP (R03236, EC 2.7.1.11, 2.7.1.144). Catalysed by 6-phosphofructokinase 1: pfkA; tagatose 6-phosphate kinase: lacC (TepiRe1_0807); ATP-dependent phosphofructokinase / diphosphate-dependent phosphofructokinase: TepiRe1_0526, TepiRe1_2377.
- D-Tagatose 1,6-bisphosphate <=> D-Glyceraldehyde 3-phosphate. D-Tagatose 1,6-bisphosphate <=> Glycerone phosphate + D-Glyceraldehyde 3-phosphate (R01069, EC 4.1.2.40). Catalysed by tagatose 1,6-diphosphate aldolase GatY/KbaY: gatY (TepiRe1_0805).
- D-Tagatose 6-phosphate <=> D-Tagatose 1,6-bisphosphate. CTP + D-Tagatose 6-phosphate <=> CDP + D-Tagatose 1,6-bisphosphate (R03237, EC 2.7.1.11). Catalysed by 6-phosphofructokinase 1: pfkA.
- D-Tagatose 6-phosphate <=> D-Tagatose 1,6-bisphosphate. UTP + D-Tagatose 6-phosphate <=> UDP + D-Tagatose 1,6-bisphosphate (R03238, EC 2.7.1.11). Catalysed by 6-phosphofructokinase 1: pfkA.
- D-Tagatose 6-phosphate <=> D-Tagatose 1,6-bisphosphate. ITP + D-Tagatose 6-phosphate <=> IDP + D-Tagatose 1,6-bisphosphate (R03239, EC 2.7.1.11). Catalysed by 6-phosphofructokinase 1: pfkA.
- Glycerone <=> Glycerone phosphate. Phosphoenolpyruvate + Glycerone <=> Pyruvate + Glycerone phosphate (R01012, EC 2.7.1.121). Catalysed by phosphoenolpyruvate---glycerone phosphotransferase subunit DhaK: dhaK (TepiRe1_0630), dhaK (TepiRe1_2389); phosphoenolpyruvate---glycerone phosphotransferase subunit DhaL: dhaL (TepiRe1_0631), dhaL (TepiRe1_2388); phosphoenolpyruvate---glycerone phosphotransferase subunit DhaM: TepiRe1_0632.
- 4-Aminobutyraldehyde <=> 4-Aminobutanoate. 4-Aminobutyraldehyde + NADP+ + H2O <=> 4-Aminobutanoate + NADPH + H+ (R01986, EC 1.2.1.3). Catalysed by aldehyde dehydrogenase (NAD+): aldB.
- 4-Aminobutyraldehyde <=> 4-Aminobutanoate. 4-Aminobutyraldehyde + NAD+ + H2O <=> 4-Aminobutanoate + NADH + H+ (R02549, EC 1.2.1.3). Catalysed by aldehyde dehydrogenase (NAD+): aldB.
- Creatinine <=> Creatine. Creatinine + H2O <=> Creatine (R01884, EC 3.5.2.10). Catalysed by creatinine amidohydrolase: TepiRe1_2172.
- N-Methylhydantoin <=> N-Carbamoylsarcosine. ATP + N-Methylhydantoin + 2 H2O <=> ADP + Orthophosphate + N-Carbamoylsarcosine (R03187, EC 3.5.2.14). Catalysed by N-methylhydantoinase A: TepiRe1_0067.
- L-Glutamate 5-semialdehyde <=> L-Glutamate. L-Glutamate 5-semialdehyde + NAD+ + H2O <=> L-Glutamate + NADH + H+ (R00245, EC 1.2.1.88). Catalysed by 1-pyrroline-5-carboxylate dehydrogenase: rocA.
- 3'-Phosphoadenylyl sulfate <=> Adenylyl sulfate. 3'-Phosphoadenylyl sulfate + H2O <=> Adenylyl sulfate + Orthophosphate (R00508, EC 3.1.3.7). Catalysed by bifunctional oligoribonuclease and PAP phosphatase NrnA: TepiRe1_1383.
- Galactitol <=> Galactitol 1-phosphate. Galactitol + Protein N(pi)-phospho-L-histidine <=> Galactitol 1-phosphate + Protein histidine (R05570, EC 2.7.1.200). Catalysed by galactitol PTS system EIIA component: TepiRe1_0672; galactitol PTS system EIIB component: TepiRe1_0673; galactitol PTS system EIIC component: gatC (TepiRe1_0674).
- Lactose <=> alpha-D-Glucose + D-Galactose. Lactose + H2O <=> alpha-D-Glucose + D-Galactose (R01678, EC 3.2.1.23). Catalysed by beta-galactosidase: TepiRe1_0812.
- Lactose <=> Lactose 6'-phosphate. Protein N(pi)-phospho-L-histidine + Lactose <=> Protein histidine + Lactose 6'-phosphate (R04393, EC 2.7.1.207). Catalysed by lactose PTS system EIIA component: lacF (TepiRe1_0056).
- sn-Glycerol 3-phosphate <=> Glycerone phosphate. sn-Glycerol 3-phosphate + NAD+ <=> Glycerone phosphate + NADH + H+ (R00842, EC 1.1.1.94). Catalysed by glycerol-3-phosphate dehydrogenase (NAD(P)+): gpsA (TepiRe1_1262).
- sn-Glycerol 3-phosphate <=> Glycerone phosphate. sn-Glycerol 3-phosphate + NADP+ <=> Glycerone phosphate + NADPH + H+ (R00844, EC 1.1.1.94). Catalysed by glycerol-3-phosphate dehydrogenase (NAD(P)+): gpsA.
- sn-Glycerol 3-phosphate <=> Glycerol. ATP + Glycerol <=> ADP + sn-Glycerol 3-phosphate (R00847, EC 2.7.1.30). Catalysed by glycerol kinase: glpK (TepiRe1_0624), glpK (TepiRe1_2381).
- sn-Glycerol 3-phosphate <=> Glycerone phosphate. sn-Glycerol 3-phosphate + FAD <=> Glycerone phosphate + FADH2 (R00848, EC 1.1.5.3). Catalysed by glycerol-3-phosphate dehydrogenase: TepiRe1_0625, TepiRe1_2384.
- sn-Glycerol 3-phosphate <=> 1-Acyl-sn-glycerol 3-phosphate. Acyl phosphate + sn-Glycerol 3-phosphate <=> 1-Acyl-sn-glycerol 3-phosphate + Orthophosphate (R12241, EC 2.3.1.275). Catalysed by acyl phosphate:glycerol-3-phosphate acyltransferase: plsY (TepiRe1_0620).
- 1,2-Diacyl-sn-glycerol <=> Phosphatidate. ATP + 1,2-Diacyl-sn-glycerol <=> ADP + Phosphatidate (R02240, EC 2.7.1.107). Catalysed by diacylglycerol kinase (ATP): TepiRe1_1213.
- 1,2-Diacyl-sn-glycerol <=> 1,2-Diacyl-3-alpha-D-glucosyl-sn-glycerol. UDP-glucose + 1,2-Diacyl-sn-glycerol <=> UDP + 1,2-Diacyl-3-alpha-D-glucosyl-sn-glycerol (R10850, EC 2.4.1.337). Catalysed by 1,2-diacylglycerol 3-alpha-glucosyltransferase: TepiRe1_2318.
- N-Acetyl-D-glucosamine 6-phosphate <=> D-Glucosamine 6-phosphate. N-Acetyl-D-glucosamine 6-phosphate + H2O <=> D-Glucosamine 6-phosphate + Acetate (R02059, EC 3.5.1.25). Catalysed by N-acetylglucosamine-6-phosphate deacetylase: TepiRe1_0514.
- N-Acetyl-D-glucosamine 6-phosphate <=> N-Acetyl-D-mannosamine 6-phosphate (R02087, EC 5.1.3.9). Catalysed by N-acylglucosamine-6-phosphate 2-epimerase: nanE (TepiRe1_2267).
- N-Acetyl-D-glucosamine 6-phosphate <=> N-Acetylmuramic acid 6-phosphate. (R)-Lactate + N-Acetyl-D-glucosamine 6-phosphate <=> N-Acetylmuramic acid 6-phosphate + H2O (R08555, EC 4.2.1.126). Catalysed by N-acetylmuramic acid 6-phosphate etherase: yfeU (TepiRe1_1863).
- 5-Dehydro-4-deoxy-D-glucuronate <=> (4S)-4,6-Dihydroxy-2,5-dioxohexanoate (R04383, EC 5.3.1.17). Catalysed by 4-deoxy-L-threo-5-hexosulose-uronate ketol-isomerase: kduI (TepiRe1_2310).
- D-Glucose 6-phosphate <=> D-Glucose. ATP + D-Glucose <=> ADP + D-Glucose 6-phosphate (R00299, EC 2.7.1.1, 2.7.1.2). Catalysed by hexokinase: TepiRe1_1688; glucokinase: TepiRe1_0804.
- D-Glucose 6-phosphate <=> D-Fructose 6-phosphate (R00771, EC 5.3.1.9). Catalysed by glucose/mannose-6-phosphate isomerase: TepiRe1_0750, TepiRe1_0806.
- D-Ornithine <=> 5-Amino-2-oxopentanoic acid. D-Ornithine + 2-Oxo acid <=> 5-Amino-2-oxopentanoic acid + D-Amino acid (R02459, EC 2.6.1.21). Catalysed by D-alanine transaminase: dat.
- Lactosylceramide <=> Glucosylceramide. Lactosylceramide + H2O <=> Glucosylceramide + D-Galactose (R03355, EC 3.2.1.23). Catalysed by beta-galactosidase: TepiRe1_0812.
- L-Fuculose 1-phosphate <=> Glycerone phosphate. L-Fuculose 1-phosphate <=> Glycerone phosphate + (S)-Lactaldehyde (R02262, EC 4.1.2.17). Catalysed by L-fuculose-phosphate aldolase: TepiRe1_0481.
- (R)-2,3-Dihydroxypropane-1-sulfonate <=> (2R)-3-Sulfolactate. (R)-2,3-Dihydroxypropane-1-sulfonate + 2 NAD+ + H2O <=> (2R)-3-Sulfolactate + 2 NADH + 2 H+ (R09545, EC 1.1.1.308). Catalysed by sulfopropanediol 3-dehydrogenase: hisD (TepiRe1_1115).
- Nitroalkane <=> Nitrite. Ethylnitronate + Oxygen + Reduced FMN <=> Acetaldehyde + Nitrite + FMN + H2O (R00025, EC 1.13.12.16). Catalysed by nitronate monooxygenase: TepiRe1_1607.
- 4-Hydroxy-2-oxoglutarate <=> Glyoxylate. 4-Hydroxy-2-oxoglutarate <=> Pyruvate + Glyoxylate (R00470, EC 4.1.3.42). Catalysed by 2-dehydro-3-deoxyphosphogluconate aldolase / (4S)-4-hydroxy-2-oxoglutarate aldolase: TepiRe1_1977.
- ITP <=> IMP. ITP + H2O <=> IMP + Diphosphate (R00720, EC 3.6.1.66). Catalysed by XTP/dITP diphosphohydrolase: TepiRe1_0658; nucleoside triphosphate diphosphatase: TepiRe1_0186.
- D-Sorbitol <=> D-Fructose. D-Sorbitol + NAD+ <=> D-Fructose + NADH + H+ (R00875, EC 1.1.1.14). Catalysed by L-iditol 2-dehydrogenase: TepiRe1_0675, TepiRe1_0676, TepiRe1_1881, TepiRe1_2739.
- D-Ribose <=> D-Ribose 5-phosphate. ATP + D-Ribose <=> ADP + D-Ribose 5-phosphate (R01051, EC 2.7.1.15). Catalysed by ribokinase: TepiRe1_1941.
- ADP-ribose <=> D-Ribose 5-phosphate. ADP-ribose + H2O <=> AMP + D-Ribose 5-phosphate (R01054, EC 3.6.1.13, 3.6.1.-). Catalysed by ADP-ribose diphosphatase: nudF (TepiRe1_1495).
- Butanoylphosphate <=> Butanoyl-CoA. Butanoyl-CoA + Orthophosphate <=> CoA + Butanoylphosphate (R01174, EC 2.3.1.19). Catalysed by phosphate butyryltransferase: TepiRe1_2396.
- 2-Oxosuccinamate <=> Oxaloacetate. 2-Oxosuccinamate + H2O <=> Oxaloacetate + Ammonia (R00348, EC 3.5.1.3). Catalysed by omega-amidase: TepiRe1_2160.
- D-Xylose <=> D-Xylulose (R01432, EC 5.3.1.5). Catalysed by xylose isomerase: TepiRe1_0483.
- Cob(I)alamin <=> Cobamide coenzyme. ATP + Cob(I)alamin <=> Triphosphate + Cobamide coenzyme (R01492, EC 2.5.1.17). Catalysed by cob(I)alamin adenosyltransferase: TepiRe1_1318, TepiRe1_1810.
- Deoxycytidine <=> dCMP. dCMP + H2O <=> Deoxycytidine + Orthophosphate (R01664, EC 3.1.3.5). Catalysed by 5'/3'-nucleotidase: surE.
- Butanoylphosphate <=> Butanoic acid. ATP + Butanoic acid <=> ADP + Butanoylphosphate (R01688, EC 2.7.2.7). Catalysed by butyrate kinase: buk (TepiRe1_2395).
- (R)-S-Lactoylglutathione <=> (R)-Lactate. (R)-S-Lactoylglutathione + H2O <=> Glutathione + (R)-Lactate (R01736, EC 3.1.2.6). Catalysed by hydroxyacylglutathione hydrolase: TepiRe1_1550.
- D-Glucosamine <=> D-Glucosamine 6-phosphate. ATP + D-Glucosamine <=> ADP + D-Glucosamine 6-phosphate (R01961, EC 2.7.1.1). Catalysed by hexokinase: TepiRe1_1688.
- Imidazole-4-acetaldehyde <=> Imidazole-4-acetate. Imidazole-4-acetaldehyde + NAD+ + H2O <=> Imidazole-4-acetate + NADH + H+ (R04065, EC 1.2.1.3). Catalysed by aldehyde dehydrogenase (NAD+): aldB.
- Nicotinamide-beta-riboside <=> Nicotinamide. Nicotinamide-beta-riboside + Orthophosphate <=> Nicotinamide + alpha-D-Ribose 1-phosphate (R02294, EC 2.4.2.1). Catalysed by purine-nucleoside phosphorylase: pupG.
- Nicotinamide-beta-riboside <=> Nicotinamide D-ribonucleotide. Nicotinamide D-ribonucleotide + H2O <=> Nicotinamide-beta-riboside + Orthophosphate (R02323, EC 3.1.3.5). Catalysed by 5'/3'-nucleotidase: surE.
- Nicotinamide D-ribonucleotide <=> NAD+. NAD+ + H2O <=> AMP + Nicotinamide D-ribonucleotide (R00103, EC 3.6.1.9). Catalysed by nucleoside triphosphate diphosphatase: TepiRe1_0186.
- Nicotinamide D-ribonucleotide <=> NAD+. ATP + Nicotinamide D-ribonucleotide <=> Diphosphate + NAD+ (R00137, EC 2.7.7.18). Catalysed by nicotinate-nucleotide adenylyltransferase: nadD.
- Deoxycytidine <=> Deoxyuridine. Deoxycytidine + H2O <=> Deoxyuridine + Ammonia (R02485, EC 3.5.4.5). Catalysed by cytidine deaminase: cdd.
- Deoxyuridine <=> dUMP. ATP + Deoxyuridine <=> ADP + dUMP (R02099, EC 2.7.1.21). Catalysed by thymidine kinase: tdk.
- Deoxyuridine <=> dUMP. dUMP + H2O <=> Deoxyuridine + Orthophosphate (R02102, EC 3.1.3.5). Catalysed by 5'/3'-nucleotidase: surE.
- Deoxyuridine <=> Uracil. Deoxyuridine + Orthophosphate <=> Uracil + 2-Deoxy-D-ribose 1-phosphate (R02484, EC 2.4.2.2, 2.4.2.1). Catalysed by pyrimidine-nucleoside phosphorylase: pdp; purine-nucleoside phosphorylase: pupG.
- (R)-S-Lactoylglutathione <=> Methylglyoxal. (R)-S-Lactoylglutathione <=> Glutathione + Methylglyoxal (R02530, EC 4.4.1.5). Catalysed by lactoylglutathione lyase: TepiRe1_2207.
- Mannitol <=> D-Mannitol 1-phosphate. Protein N(pi)-phospho-L-histidine + Mannitol <=> Protein histidine + D-Mannitol 1-phosphate (R02704, EC 2.7.1.197). Catalysed by mannitol PTS system EIIA component: TepiRe1_2268; mannitol PTS system EIICBA or EIICB component: mtlA (TepiRe1_2270).
- beta-D-Fructose 6-phosphate <=> alpha-D-Glucose 6-phosphate. alpha-D-Glucose 6-phosphate <=> beta-D-Fructose 6-phosphate (R02740, EC 5.3.1.9). Catalysed by glucose/mannose-6-phosphate isomerase: TepiRe1_0750, TepiRe1_0806.
- 2-Deoxy-D-ribose 1-phosphate <=> 2-Deoxy-D-ribose 5-phosphate (R02749, EC 5.4.2.7). Catalysed by phosphopentomutase: drm, yhfW.
- 2-Deoxy-D-ribose 5-phosphate <=> D-Glyceraldehyde 3-phosphate. 2-Deoxy-D-ribose 5-phosphate <=> D-Glyceraldehyde 3-phosphate + Acetaldehyde (R01066, EC 4.1.2.4). Catalysed by deoxyribose-phosphate aldolase: deoC (TepiRe1_0378), deoC (TepiRe1_2208).
- 2-Deoxy-D-ribose 5-phosphate <=> Deoxyribose. 2-Deoxy-D-ribose 5-phosphate + ADP <=> Deoxyribose + ATP (R02750, EC 2.7.1.15). Catalysed by ribokinase: TepiRe1_1941.
- 3-Oxoacyl-[acyl-carrier protein] <=> (3R)-3-Hydroxyacyl-[acyl-carrier protein]. (3R)-3-Hydroxyacyl-[acyl-carrier protein] + NADP+ <=> 3-Oxoacyl-[acyl-carrier protein] + NADPH + H+ (R02767, EC 1.1.1.100). Catalysed by 3-oxoacyl-[acyl-carrier protein] reductase: fabG.
- (3R)-3-Hydroxyacyl-[acyl-carrier protein] <=> trans-2,3-Dehydroacyl-[acyl-carrier protein]. (3R)-3-Hydroxyacyl-[acyl-carrier protein] <=> trans-2,3-Dehydroacyl-[acyl-carrier protein] + H2O (R10208, EC 4.2.1.59). Catalysed by 3-hydroxyacyl-[acyl-carrier-protein] dehydratase: fabZ.
- UDP-N-acetylmuramoyl-L-alanine <=> UDP-N-acetylmuramoyl-L-alanyl-D-glutamate. ATP + UDP-N-acetylmuramoyl-L-alanine + D-Glutamate <=> ADP + Orthophosphate + UDP-N-acetylmuramoyl-L-alanyl-D-glutamate (R02783, EC 6.3.2.9). Catalysed by UDP-N-acetylmuramoylalanine--D-glutamate ligase: murD (TepiRe1_1239).
- UDP-N-acetylmuramoyl-L-alanyl-gamma-D-glutamyl-L-lysine <=> UDPMurNAc(oyl-L-Ala-D-gamma-Glu-L-Lys-D-Ala-D-Ala). ATP + UDP-N-acetylmuramoyl-L-alanyl-gamma-D-glutamyl-L-lysine + D-Alanyl-D-alanine <=> ADP + Orthophosphate + UDPMurNAc(oyl-L-Ala-D-gamma-Glu-L-Lys-D-Ala-D-Ala) (R04573, EC 6.3.2.10). Catalysed by UDP-N-acetylmuramoyl-tripeptide--D-alanyl-D-alanine ligase: TepiRe1_1237.
- UDPMurNAc(oyl-L-Ala-D-gamma-Glu-L-Lys-D-Ala-D-Ala) <=> MurAc(oyl-L-Ala-D-gamma-Glu-L-Lys-D-Ala-D-Ala)-diphospho-undecaprenol. UDPMurNAc(oyl-L-Ala-D-gamma-Glu-L-Lys-D-Ala-D-Ala) + di-trans,poly-cis-Undecaprenyl phosphate <=> UMP + MurAc(oyl-L-Ala-D-gamma-Glu-L-Lys-D-Ala-D-Ala)-diphospho-undecaprenol (R05629, EC 2.7.8.13). Catalysed by phospho-N-acetylmuramoyl-pentapeptide-transferase: mraY.
- MurAc(oyl-L-Ala-D-gamma-Glu-L-Lys-D-Ala-D-Ala)-diphospho-undecaprenol <=> Undecaprenyl-diphospho-N-acetylmuramoyl-(N-acetylglucosamine)-L-alanyl-gamma-D-glutamyl-L-lysyl-D-alanyl-D-alanine. MurAc(oyl-L-Ala-D-gamma-Glu-L-Lys-D-Ala-D-Ala)-diphospho-undecaprenol + UDP-N-acetyl-alpha-D-glucosamine <=> Undecaprenyl-diphospho-N-acetylmuramoyl-(N-acetylglucosamine)-L-alanyl-gamma-D-glutamyl-L-lysyl-D-alanyl-D-alanine + UDP (R05662, EC 2.4.1.227). Catalysed by UDP-N-acetylglucosamine--N-acetylmuramyl-(pentapeptide) pyrophosphoryl-undecaprenol N-acetylglucosamine transferase: murG.
- Undecaprenyl-diphospho-N-acetylmuramoyl-(N-acetylglucosamine)-L-alanyl-gamma-D-glutamyl-L-lysyl-D-alanyl-D-alanine <=> Undecaprenyl-diphospho-N-acetylmuramoyl-(N-acetylglucosamine)-L-alanyl-D-isoglutaminyl-L-lysyl-D-alanyl-D-alanine. ATP + Undecaprenyl-diphospho-N-acetylmuramoyl-(N-acetylglucosamine)-L-alanyl-gamma-D-glutamyl-L-lysyl-D-alanyl-D-alanine + Ammonia <=> ADP + Orthophosphate + Undecaprenyl-diphospho-N-acetylmuramoyl-(N-acetylglucosamine)-L-alanyl-D-isoglutaminyl-L-lysyl-D-alanyl-D-alanine (R05030, EC 6.3.5.13). Catalysed by lipid II isoglutaminyl synthase (glutamine-hydrolysing): TepiRe1_0790; lipid II isoglutaminyl synthase (glutamine-hydrolysing): TepiRe1_0789.
- XTP <=> Xanthosine 5'-phosphate. XTP + H2O <=> Xanthosine 5'-phosphate + Diphosphate (R02720, EC 3.6.1.66). Catalysed by XTP/dITP diphosphohydrolase: TepiRe1_0658.
- Pantetheine <=> Pantetheine 4'-phosphate. ATP + Pantetheine <=> ADP + Pantetheine 4'-phosphate (R02971, EC 2.7.1.33). Catalysed by type III pantothenate kinase: coaX.
- UDP-N-acetylmuramoyl-L-alanine <=> UDP-N-acetylmuramate. ATP + UDP-N-acetylmuramate + L-Alanine <=> ADP + Orthophosphate + UDP-N-acetylmuramoyl-L-alanine (R03193, EC 6.3.2.8). Catalysed by UDP-N-acetylmuramate--alanine ligase: murC (TepiRe1_1242).
- 4-Trimethylammoniobutanal <=> 4-Trimethylammoniobutanoate. 4-Trimethylammoniobutanal + NAD+ + H2O <=> 4-Trimethylammoniobutanoate + NADH + H+ (R03283, EC 1.2.1.3). Catalysed by aldehyde dehydrogenase (NAD+): aldB.
- 2',3'-Cyclic AMP <=> 3'-AMP. 2',3'-Cyclic AMP + H2O <=> 3'-AMP (R03537, EC 3.1.4.16). Catalysed by 2',3'-cyclic-nucleotide 2'-phosphodiesterase: ymdB (TepiRe1_1409).
- 3'-AMP <=> Adenosine. 3'-AMP + H2O <=> Adenosine + Orthophosphate (R01562, EC 3.1.3.6). Catalysed by 5'/3'-nucleotidase: surE.
- 2',3'-Cyclic UMP <=> 3'-UMP. 2',3'-Cyclic UMP + H2O <=> 3'-UMP (R03538, EC 3.1.4.16). Catalysed by 2',3'-cyclic-nucleotide 2'-phosphodiesterase: ymdB.
- 3'-UMP <=> Uridine. 3'-UMP + H2O <=> Uridine + Orthophosphate (R01877, EC 3.1.3.6). Catalysed by 5'/3'-nucleotidase: surE.
- Carbamate <=> Carbamoyl phosphate. ATP + Carbamate <=> ADP + Carbamoyl phosphate (R01395, EC 6.3.5.5). Catalysed by carbamoyl-phosphate synthase large subunit: pyrAB.
- D-Allose 6-phosphate <=> D-Allulose 6-phosphate (R09030, EC 5.3.1.6). Catalysed by ribose 5-phosphate isomerase B: ywlF, TepiRe1_2386.
- Hydrogen selenide <=> Selenophosphoric acid. ATP + Hydrogen selenide + H2O <=> AMP + Selenophosphoric acid + Orthophosphate (R03595, EC 2.7.9.3). Catalysed by selenide, water dikinase: selD (TepiRe1_0473).
- Glutaminyl-tRNA <=> L-Glutamyl-tRNA(Gln). Glutaminyl-tRNA + L-Glutamate + Orthophosphate + ADP <=> L-Glutamyl-tRNA(Gln) + L-Glutamine + ATP + H2O (R03905, EC 6.3.5.7). Catalysed by aspartyl-tRNA(Asn)/glutamyl-tRNA(Gln) amidotransferase subunit A: gatA (TepiRe1_2052); aspartyl-tRNA(Asn)/glutamyl-tRNA(Gln) amidotransferase subunit B: gatB (TepiRe1_2051); aspartyl-tRNA(Asn)/glutamyl-tRNA(Gln) amidotransferase subunit C: gatC (TepiRe1_2053).
- L-Glutamyl-tRNA(Gln) <=> L-Glutamate. ATP + L-Glutamate + tRNA(Gln) <=> AMP + Diphosphate + L-Glutamyl-tRNA(Gln) (R03651, EC 6.1.1.24). Catalysed by nondiscriminating glutamyl-tRNA synthetase: gltX.
- 2',3'-Cyclic CMP <=> 3'-CMP. 2',3'-Cyclic CMP + H2O <=> 3'-CMP (R03929, EC 3.1.4.16). Catalysed by 2',3'-cyclic-nucleotide 2'-phosphodiesterase: ymdB.
- 3'-CMP <=> Cytidine. 3'-CMP + H2O <=> Cytidine + Orthophosphate (R02370, EC 3.1.3.6). Catalysed by 5'/3'-nucleotidase: surE.
- Phenylpropanoate <=> trans-Cinnamate. Phenylpropanoate + NAD+ <=> trans-Cinnamate + NADH + H+ (R02252, EC 1.3.1.31). Catalysed by 2-enoate reductase: TepiRe1_1938, TepiRe1_2113.
- 5-Hydroxyindoleacetaldehyde <=> 5-Hydroxyindoleacetate. 5-Hydroxyindoleacetaldehyde + NAD+ + H2O <=> 5-Hydroxyindoleacetate + H+ + NADH (R04903, EC 1.2.1.3). Catalysed by aldehyde dehydrogenase (NAD+): aldB.
- L-Selenocystathionine <=> Selenohomocysteine. L-Selenocystathionine + H2O <=> Selenohomocysteine + Ammonia + Pyruvate (R04941, EC 4.4.1.13). Catalysed by cysteine-S-conjugate beta-lyase: TepiRe1_1825, patB.
- Selenohomocysteine <=> L-Selenomethionine. Selenohomocysteine + 5-Methyltetrahydropteroyltri-L-glutamate <=> L-Selenomethionine + Tetrahydropteroyltri-L-glutamate (R09365, EC 2.1.1.13). Catalysed by 5-methyltetrahydrofolate--homocysteine methyltransferase: TepiRe1_2798.
- L-Selenomethionine <=> Methaneselenol. L-Selenomethionine + H2O <=> Methaneselenol + Ammonia + 2-Oxobutanoate (R04770, EC 4.4.1.11). Catalysed by methionine-gamma-lyase: cysA, mdeA.
- L-Selenomethionine <=> Selenomethionyl-tRNA(Met). ATP + L-Selenomethionine + tRNA(Met) <=> AMP + Diphosphate + Selenomethionyl-tRNA(Met) (R04773, EC 6.1.1.10). Catalysed by methionyl-tRNA synthetase: metG (TepiRe1_0073).
- 2',3'-Cyclic GMP <=> Guanosine 3'-phosphate. 2',3'-Cyclic GMP + H2O <=> Guanosine 3'-phosphate (R05135, EC 3.1.4.16). Catalysed by 2',3'-cyclic-nucleotide 2'-phosphodiesterase: ymdB.
- Guanosine 3'-phosphate <=> Guanosine. Guanosine 3'-phosphate + H2O <=> Guanosine + Orthophosphate (R02148, EC 3.1.3.6). Catalysed by 5'/3'-nucleotidase: surE.
- trans-3-Chloroacrylic acid <=> trans-3-Chloroallyl aldehyde. trans-3-Chloroallyl aldehyde + H2O <=> trans-3-Chloroacrylic acid + 2 H+ (R05237, EC 1.2.1.3). Catalysed by aldehyde dehydrogenase (NAD+): aldB.
- cis-3-Chloroacrylic acid <=> cis-3-Chloroallyl aldehyde. cis-3-Chloroallyl aldehyde + H2O <=> cis-3-Chloroacrylic acid + 2 H+ (R05238, EC 1.2.1.3). Catalysed by aldehyde dehydrogenase (NAD+): aldB.
- Chloroacetic acid <=> Chloroacetaldehyde. Chloroacetaldehyde + NAD+ + H2O <=> Chloroacetic acid + NADH + H+ (R05286, EC 1.2.1.3). Catalysed by aldehyde dehydrogenase (NAD+): aldB.
- Cobalt-precorrin 3 <=> Cobalt-precorrin 4. Cobalt-precorrin 3 + S-Adenosyl-L-methionine <=> Cobalt-precorrin 4 + S-Adenosyl-L-homocysteine (R05809, EC 2.1.1.131). Catalysed by precorrin-3B C17-methyltransferase / cobalt-factor III methyltransferase: cbiH.
- D-Sorbitol <=> Sorbitol 6-phosphate. Protein N(pi)-phospho-L-histidine + D-Sorbitol <=> Protein histidine + Sorbitol 6-phosphate (R05820, EC 2.7.1.198). Catalysed by glucitol/sorbitol PTS system EIIA component: TepiRe1_0696, TepiRe1_1085, TepiRe1_1995; glucitol/sorbitol PTS system EIIB component: srlE (TepiRe1_0695), srlE (TepiRe1_1998); glucitol/sorbitol PTS system EIIC component: srlA (TepiRe1_0694), srlA (TepiRe1_1999).
- L-Allothreonine <=> Glycine. L-Allothreonine <=> Glycine + Acetaldehyde (R06171, EC 4.1.2.48). Catalysed by threonine aldolase: ltaA.
- (R)-Lipoate <=> Lipoyl-AMP. ATP + (R)-Lipoate <=> Diphosphate + Lipoyl-AMP (R07770, EC 6.3.1.20). Catalysed by lipoate---protein ligase: lplJ.
- N-Acetyl-D-galactosamine <=> N-Acetyl-D-galactosamine 6-phosphate. N-Acetyl-D-galactosamine + Protein N(pi)-phospho-L-histidine <=> N-Acetyl-D-galactosamine 6-phosphate + Protein histidine (R08366, EC 2.7.1.-). Catalysed by N-acetylgalactosamine PTS system EIIA component: TepiRe1_1865.
- D-Galactosamine <=> D-Galactosamine 6-phosphate. D-Galactosamine + Protein N(pi)-phospho-L-histidine <=> D-Galactosamine 6-phosphate + Protein histidine (R08367, EC 2.7.1.-). Catalysed by N-acetylgalactosamine PTS system EIIA component: TepiRe1_1865.
- 1D-chiro-Inositol <=> 1-Keto-D-chiro-inositol. 1D-chiro-Inositol + NAD+ <=> 1-Keto-D-chiro-inositol + NADH + H+ (R09951, EC 1.1.1.369). Catalysed by myo-inositol 2-dehydrogenase / D-chiro-inositol 1-dehydrogenase: yrbE.
- scyllo-Inositol <=> 2,4,6/3,5-Pentahydroxycyclohexanone. scyllo-Inositol + NADP+ <=> 2,4,6/3,5-Pentahydroxycyclohexanone + NADPH + H+ (R09954, EC 1.1.1.-). Catalysed by scyllo-inositol 2-dehydrogenase (NADP+): yulF (TepiRe1_0596).
- (S)-2-Aminobutanoate <=> 2-Oxobutanoate. (S)-2-Aminobutanoate + 2-Oxoglutarate <=> 2-Oxobutanoate + L-Glutamate (R10991, EC 2.6.1.42). Catalysed by branched-chain amino acid aminotransferase: ilvE.
- (R)-Lipoate <=> Enzyme N6-(lipoyl)lysine. ATP + (R)-Lipoate + [Lipoyl-carrier protein]-L-lysine <=> Protein N6-(lipoyl)lysine + AMP + Diphosphate (R11143, EC 6.3.1.20). Catalysed by lipoate---protein ligase: lplJ.
- Acyl-[acyl-carrier protein] <=> Acyl phosphate. Acyl-[acyl-carrier protein] + Orthophosphate <=> Acyl phosphate + Acyl-carrier protein (R12240, EC 2.3.1.274). Catalysed by phosphate acyltransferase: plsX (TepiRe1_1296).
- (R)-Lipoate <=> Lipoylprotein. ATP + (R)-Lipoate + Glycine cleavage system H <=> Lipoylprotein + AMP + Diphosphate (R12433, EC 6.3.1.20). Catalysed by lipoate---protein ligase: lplJ.
- Dihydrolipoate <=> Dihydrolipoyl-AMP. ATP + Dihydrolipoate <=> Dihydrolipoyl-AMP + Diphosphate (R12434). Catalysed by lipoate---protein ligase: lplJ.
- Acyl-[acyl-carrier protein] + Malonyl-[acyl-carrier protein] <=> 3-Oxoacyl-[acyl-carrier protein] + CO2 + Acyl-carrier protein (R02768, EC 2.3.1.179). Catalysed by 3-oxoacyl-[acyl-carrier-protein] synthase II: fabF.

Other genes on the map:
- atpF (TepiRe1_2244): V/A-type H+/Na+-transporting ATPase subunit G/H [K02107]
- atpA (TepiRe1_0563): V-type ATP synthase alpha chain 2 [K02117; EC 7.1.2.2, 7.2.2.1]
- atpA (TepiRe1_2238): V-type ATP synthase alpha chain [K02117; EC 7.1.2.2, 7.2.2.1]
- atpB (TepiRe1_0564): V/A-type H+/Na+-transporting ATPase subunit B [K02118]
- atpB (TepiRe1_2237): V/A-type H+/Na+-transporting ATPase subunit B [K02118]
- TepiRe1_0558: H+transporting two-sector ATPase C (AC39) subunit [K02119]
- atpD (TepiRe1_0565): V/A-type H+/Na+-transporting ATPase subunit D [K02120]
- atpD (TepiRe1_2235): V/A-type H+/Na+-transporting ATPase subunit D [K02120]
- atpE (TepiRe1_2241): V-type proton ATPase subunit E [K02121]
- atpF (TepiRe1_2239): V-type ATP synthase subunit F [K02122]
- TepiRe1_0559: V-type ATPase 116 kDa subunit [K02123]
- atpI (TepiRe1_2243): V-type ATP synthase subunit I [K02123]
- TepiRe1_0560: ATP synthase subunit c [K02124]
- atpK (TepiRe1_2242): V-type ATP synthase subunit K [K02124]
- TepiRe1_1940: RbsD or FucU transport [K02431; EC 5.1.3.29]
- nagB (TepiRe1_0513): glucosamine-6-phosphate deaminase [K02564; EC 3.5.99.6]
- TepiRe1_1812: Glucosamine-6-phosphate deaminase [K02564; EC 3.5.99.6]
- TepiRe1_0426: penicillin-binding protein A [K05364]
- TepiRe1_0742: Penicillin-binding protein, 1A family [K05366; EC 2.4.99.28, 3.4.16.4]
- TepiRe1_1534: Penicillin-binding protein transpeptidase [K05515; EC 3.4.16.4]
- TepiRe1_1650: Penicillin-binding protein 2 [K05515; EC 3.4.16.4]
- TepiRe1_1066: Serine-type D-Ala-D-Ala carboxypeptidase [K07258; EC 3.4.16.4]
- TepiRe1_1491: Serine-type D-Ala-D-Ala carboxypeptidase [K07258; EC 3.4.16.4]
- spoVD (TepiRe1_1235): Stage V sporulation protein D [K08384]

Modules complete in this genome:
- Lysine biosynthesis, DAP dehydrogenase pathway, aspartate => lysine (M00526)
- Valine/isoleucine biosynthesis, pyruvate => valine / 2-oxobutanoate => isoleucine (M00019)
- Cysteine biosynthesis, serine => cysteine (M00021)
- Tryptophan biosynthesis, chorismate => tryptophan (M00023)
- C10-C20 isoprenoid biosynthesis, bacteria (M00364)
- Polyamine biosynthesis, arginine => agmatine => putrescine => spermidine (M00133)
- C1-unit interconversion, prokaryotes (M00140)
- Histidine degradation, histidine => N-formiminoglutamate => glutamate (M00045)
- Glycolysis, core module involving three-carbon compounds (M00002)
- Gluconeogenesis, oxaloacetate => fructose-6P (M00003)
- PRPP biosynthesis, ribose-5P => PRPP (M00005)
- Glycolysis (Embden-Meyerhof pathway), glucose => pyruvate (M00001)
- Pentose phosphate pathway, non-oxidative phase, fructose-6P => ribose-5P (M00007)
- Proline biosynthesis, glutamate => proline (M00015)
- Threonine biosynthesis, aspartate => homoserine => threonine (M00018)
- Coenzyme A biosynthesis, pantothenate => CoA (M00120)
- Cobalamin biosynthesis, cobyrinate a,c-diamide => cobalamin (M00122)
- Glycine cleavage system (M00621)
- Isoleucine biosynthesis, threonine => 2-oxobutanoate => isoleucine (M00570)
- V/A-type ATPase, prokaryotes (M00159)
- Phosphate acetyltransferase-acetate kinase pathway, acetyl-CoA => acetate (M00579)
- Leucine biosynthesis, 2-oxoisovalerate => 2-oxoisocaproate (M00432)
- Fatty acid biosynthesis, elongation (M00083)
- Pyruvate oxidation, pyruvate => acetyl-CoA (M00307)
- GDP-Man biosynthesis, Man => GDP-Man (M01015)
- GDP-Man biosynthesis, Fru-6P => GDP-Man (M01000)

Related pathways:
- Glycolysis / Gluconeogenesis; Citrate cycle (TCA cycle); Pentose phosphate pathway; Pentose and glucuronate interconversions; Fructose and mannose metabolism; Galactose metabolism; Ascorbate and aldarate metabolism; Fatty acid biosynthesis; Oxidative phosphorylation; Arginine biosynthesis; Purine metabolism; Pyrimidine metabolism; Alanine, aspartate and glutamate metabolism; Glycine, serine and threonine metabolism; Monobactam biosynthesis; Cysteine and methionine metabolism; Valine, leucine and isoleucine degradation; Valine, leucine and isoleucine biosynthesis; Lysine biosynthesis; Lysine degradation; Arginine and proline metabolism; Carbapenem biosynthesis; Histidine metabolism; Tyrosine metabolism; Phenylalanine metabolism; Benzoate degradation; Tryptophan metabolism; Phenylalanine, tyrosine and tryptophan biosynthesis; Novobiocin biosynthesis; Taurine and hypotaurine metabolism; Selenocompound metabolism; D-Amino acid metabolism; Glutathione metabolism; Starch and sucrose metabolism; Other glycan degradation; Amino sugar and nucleotide sugar metabolism; Streptomycin biosynthesis; Neomycin, kanamycin and gentamicin biosynthesis; Lipopolysaccharide biosynthesis; O-Antigen nucleotide sugar biosynthesis; O-Antigen repeat unit biosynthesis; Exopolysaccharide biosynthesis; Peptidoglycan biosynthesis; Teichoic acid biosynthesis; Glycerolipid metabolism; Inositol phosphate metabolism; Glycerophospholipid metabolism; Pyruvate metabolism; Chloroalkane and chloroalkene degradation; Aminobenzoate degradation; Glyoxylate and dicarboxylate metabolism; Nitrotoluene degradation; Propanoate metabolism; Styrene degradation; Butanoate metabolism; C5-Branched dibasic acid metabolism; One carbon pool by folate; Methane metabolism; Carbon fixation by Calvin cycle; Other carbon fixation pathways; Thiamine metabolism; Riboflavin metabolism; Vitamin B6 metabolism; Nicotinate and nicotinamide metabolism; Pantothenate and CoA biosynthesis; Biotin metabolism; Lipoic acid metabolism; Folate biosynthesis; Porphyrin metabolism; Terpenoid backbone biosynthesis; Nitrogen metabolism; Sulfur metabolism; Degradation of flavonoids
